Galactitol and Galactonate Degradation (SMP0403552)

Organism: Neisseria gonorrhoeae NCCP11945
Category: Metabolite Pathway / Metabolic
Propagated by homology from SMP0000840

Description
Escherichia coli can solely use D-galactonate as a carbon and energy source. The initial step, after the transport of galactonic acid into the cell is the dehydration of D-galactonate to 2-dehydro-3-deoxy-D-galactonate by D-galactonate dehydratase. Subsequent phosphorylation by 2-dehydro-3-deoxygalactonate kinase and aldol cleavage by 2-oxo-3-deoxygalactonate 6-phosphate aldolase produces pyruvate and D-glyceraldehyde-3-phosphate, which enter central metabolism. Galactitol can also be utilized by E. coli K-12 as the sole source of carbon and energy. Each enters the cell via a specific phosphotransferase system, so the first intracellular species is D-galactitol-1-phosphate or D-galactitol-6-phosphate, which are identical. This sugar alcohol phosphate becomes the substrate for a dehydrogenase that oxidizes its 2-alcohol group to a keto group. Galactitol-1-phosphate is dehydrogenated to tagatose-6-phosphate which is then acted on by a kinase and an aldose and eventually is converted to glycolysis intermediates.